cis-vaccenate biosynthesis in an organism or community that the file does not name
Subsystem of bin.2 (chinnyy/Gapseq_sponge_MAGs), a genome-scale metabolic model of an organism or community that the file does not name. It holds 34 reactions and 3 genes.
The model file names no subsystems; reactions are grouped by the subsystem or pathway that their identifiers have in BiGG, VMH, KEGG or MetaCyc, so a group may be only a fragment of its pathway.

reaction | equation | compartment | EC | gene rule | PMID
Butyryl-[acyl-carrier protein]:malonyl-CoA C-acyltransferase(decarboxylating, oxoacyl- and enoyl-reducing) | H+ + NADH + But-2-enoyl-[acyl-carrier protein] -> NAD + Butyryl-ACP | cytosol | 1.3.1.9 | contig_16_231438_232364 | -
butyryl-[acyl-carrier protein]:malonyl-[acyl-carrier-protein] C-acyltransferase (decarboxylating) | H+ + Butyryl-ACP + Malonyl-acyl-carrierprotein- -> CO2 + 3-Oxohexanoyl-[acp] + ACP | cytosol | 2.3.1.179, 2.3.1.41 | contig_16_1865657_1864572 | -
(3R)-3-Hydroxyhexanoyl-[acyl-carrier-protein]:NADP+ oxidoreductase | NADP + D-3-Hydroxyhexanoyl-[acp] <-> H+ + NADPH + 3-Oxohexanoyl-[acp] | cytosol | 1.1.1.100 | contig_16_1866561_1865902 | -
3-oxoacyl-[acyl-carrier-protein] synthase III, beta-ketoacyl-ACP synthase III / 3-ketoacyl-acyl carrier protein synthase III (KAS III) | Acetyl-CoA + ACP <-> CoA + Acetyl-ACP | cytosol | 2.3.1.179 | contig_16_1865657_1864572 | -
Acyl-[acyl-carrier-protein]:malonyl-[acyl-carrier-protein] C-acyltransferase (decarboxylating) | H+ + Malonyl-acyl-carrierprotein- + Acetyl-ACP -> CO2 + Acetoacetyl-ACP + ACP | cytosol | 2.3.1.179, 2.3.1.41 | contig_16_1865657_1864572 | -
(3R)-3-Hydroxybutanoyl-[acyl-carrier protein]:NADP+ oxidoreductase | NADP + (R)-3-Hydroxybutanoyl-[acyl-carrier protein] <-> H+ + NADPH + Acetoacetyl-ACP | cytosol | 1.1.1.100 | contig_16_1866561_1865902 | -
Tetradecanoyl-[acyl-carrier protein]:malonyl-CoA C-acyltransferase(decarboxylating, oxoacyl- and enoyl-reducing) | H+ + NADH + (2E)-Tetradecenoyl-[acp] -> NAD + Myristoyl-ACP | cytosol | 1.3.1.9 | contig_16_231438_232364 | -
Tetradecanoyl-[acyl-carrier protein]:malonyl-[acyl-carrier-protein] C-acyltransferase (decarboxylating) | H+ + Myristoyl-ACP + Malonyl-acyl-carrierprotein- -> CO2 + 3-oxohexadecanoyl-acp + ACP | cytosol | 2.3.1.179, 2.3.1.41 | contig_16_1865657_1864572 | -
(3R)-3-Hydroxypalmitoyl-[acyl-carrier-protein]:NADP+ oxidoreductase | NADP + R-3-hydroxypalmitoyl-acyl-carrierprotein- <-> H+ + NADPH + 3-oxohexadecanoyl-acp | cytosol | 1.1.1.100 | contig_16_1866561_1865902 | -
Dodecanoyl-[acyl-carrier protein]:malonyl-CoA C-acyltransferase(decarboxylating, oxoacyl- and enoyl-reducing) | H+ + NADH + (2E)-Dodecenoyl-[acp] -> NAD + Dodecanoyl-ACP | cytosol | 1.3.1.9 | contig_16_231438_232364 | -
dodecanoyl-[acyl-carrier-protein]:malonyl-[acyl-carrier-protein] C-acyltransferase (decarboxylating) | H+ + Dodecanoyl-ACP + Malonyl-acyl-carrierprotein- -> CO2 + 3-oxotetradecanoyl-acp + ACP | cytosol | 2.3.1.179, 2.3.1.41 | contig_16_1865657_1864572 | -
(3R)-3-Hydroxytetradecanoyl-[acyl-carrier-protein]:NADP+ oxidoreductase | NADP + HMA <-> H+ + NADPH + 3-oxotetradecanoyl-acp | cytosol | 1.1.1.100 | contig_16_1866561_1865902 | -
Octanoyl-[acyl-carrier protein]:malonyl-CoA C-acyltransferase(decarboxylating, oxoacyl- and enoyl-reducing) | H+ + NADH + (2E)-Octenoyl-[acp] -> NAD + Octanoyl-ACP | cytosol | 1.3.1.9 | contig_16_231438_232364 | -
Octanoyl-[acyl-carrier protein]:malonyl-[acyl-carrier-protein] C-acyltransferase (decarboxylating) | H+ + Octanoyl-ACP + Malonyl-acyl-carrierprotein- -> CO2 + 3-oxodecanoyl-acp + ACP | cytosol | 2.3.1.179, 2.3.1.41 | contig_16_1865657_1864572 | -
(3R)-3-Hydroxydecanoyl-[acyl-carrier-protein]:NADP+ oxidoreductase | H+ + NADPH + 3-oxodecanoyl-acp -> NADP + (R)-3-Hydroxydecanoyl-[acyl-carrier protein] | cytosol | 1.1.1.100 | contig_16_1866561_1865902 | -
Hexanoyl-[acyl-carrier protein]:malonyl-CoA C-acyltransferase(decarboxylating, oxoacyl- and enoyl-reducing) | H+ + NADH + (2E)-Hexenoyl-[acp] -> NAD + Hexanoyl-ACP | cytosol | 1.3.1.9 | contig_16_231438_232364 | -
hexanoyl-[acyl-carrier protein]:malonyl-[acyl-carrier-protein] C-acyltransferase (decarboxylating) | H+ + Hexanoyl-ACP + Malonyl-acyl-carrierprotein- -> CO2 + 3-oxooctanoyl-acp + ACP | cytosol | 2.3.1.179, 2.3.1.41 | contig_16_1865657_1864572 | -
(3R)-3-Hydroxyoctanoyl-[acyl-carrier-protein]:NADP+ oxidoreductase | NADP + (R)-3-Hydroxyoctanoyl-[acyl-carrier protein] <-> H+ + NADPH + 3-oxooctanoyl-acp | cytosol | 1.1.1.100 | contig_16_1866561_1865902 | -
Decanoyl-[acyl-carrier protein]:malonyl-CoA C-acyltransferase(decarboxylating, oxoacyl- and enoyl-reducing) | H+ + NADH + (2E)-Decenoyl-[acp] -> NAD + Decanoyl-ACP | cytosol | 1.3.1.9 | contig_16_231438_232364 | -
Decanoyl-[acyl-carrier protein]:malonyl-[acyl-carrier-protein] C-acyltransferase (decarboxylating) | H+ + Decanoyl-ACP + Malonyl-acyl-carrierprotein- -> CO2 + 3-oxododecanoyl-acp + ACP | cytosol | 2.3.1.179, 2.3.1.41 | contig_16_1865657_1864572 | -
(3R)-3-Hydroxydodecanoyl-[acyl-carrier-protein]:NADP+ oxidoreductase | NADP + D-3-Hydroxydodecanoyl-[acp] <-> H+ + NADPH + 3-oxododecanoyl-acp | cytosol | 1.1.1.100 | contig_16_1866561_1865902 | -
Hexadecanoyl-[acyl-carrier protein]:malonyl-CoA C-acyltransferase(decarboxylating, oxoacyl- and enoyl-reducing) | H+ + NADH + (2E)-Hexadecenoyl-[acp] -> NAD + hexadecanoyl-acp | cytosol | 1.3.1.9 | contig_16_231438_232364 | -
acyl-[acyl-carrier-protein]:NAD+ oxidoreductase | H+ + NADH + trans-2,3-Dehydroacyl-[acyl-carrier protein] -> NAD + Acyl-[acyl-carrier protein] | cytosol | 1.3.1.9 | contig_16_231438_232364 | -
rxn07579 | H+ + NADH + (2E)-Octadecenoyl-[acp] -> NAD + Stearoyl-[acyl-carrier protein] | cytosol | 1.3.1.9 | contig_16_231438_232364 | -
3-oxoacyl-[acyl-carrier-protein] reductase (n-C12:1) | H+ + NADPH + 3-oxo-cis-dodec-5-enoyl-[acyl-carrier protein] <-> NADP + (R)-3-hydroxy-cis-dodec-5-enoyl-[acyl-carrier protein] | cytosol | 1.1.1.100 | contig_16_1866561_1865902 | -
3-oxoacyl-[acyl-carrier-protein] reductase (n-C14:1) | H+ + NADPH + 3-oxo-cis-myristol-7-eoyl-[acyl-carrier protein] <-> NADP + (R)-3-hydroxy-cis-myristol-7-eoyl-[acyl-carrier protein] | cytosol | 1.1.1.100 | contig_16_1866561_1865902 | -
3-oxoacyl-[acyl-carrier-protein] reductase (n-C16:1) | H+ + NADPH + 3-oxo-cis-palm-9-eoyl-[acyl-carrier protein] <-> NADP + (R)-3-hydroxy-cis-palm-9-eoyl-[acyl-carrier protein] | cytosol | 1.1.1.100 | contig_16_1866561_1865902 | -
3-oxoacyl-[acyl-carrier-protein] reductase (n-C18:0) | H+ + NADPH + 3-Oxooctadecanoyl-[acyl-carrier protein] <-> NADP + R-3-Hydroxyoctadecanoyl-acyl-carrierprotein- | cytosol | 1.1.1.100 | contig_16_1866561_1865902 | -
3-oxoacyl-[acyl-carrier-protein] reductase (n-C18:1) | H+ + NADPH + 3-oxo-cis-vacc-11-enoyl-[acyl-carrier protein] <-> NADP + (R)-3-hydroxy-cis-vacc-11-enoyl-[acyl-carrier protein] | cytosol | 1.1.1.100 | contig_16_1866561_1865902 | -
enoyl-[acyl-carrier-protein] reductase (NADH) (n-C12:1) | H+ + NADH + trans-3-cis-5-dodecenoyl-[acyl-carrier protein] <-> NAD + cis-dodec-5-enoyl-[acyl-carrier protein] | cytosol | 1.3.1.9 | contig_16_231438_232364 | -
enoyl-[acyl-carrier-protein] reductase (NADH) (n-C14:1) | H+ + NADH + trans-3-cis-7-myristoleoyl-[acyl-carrier protein] <-> NAD + Tetradecenoyl-ACP | cytosol | 1.3.1.9 | contig_16_231438_232364 | -
trans hexadecenoyl-[acp] reductase | H+ + NADH + (2E)-Hexadecenoyl-[acp] -> NAD + Palmitoyl-ACP | cytosol | 1.3.1.9 | contig_16_231438_232364 | -
enoyl-[acyl-carrier-protein] reductase (NADH) (n-C16:1) | H+ + NADH + trans-3-cis-9-palmitoleoyl-[acyl-carrier protein] <-> NAD + Hexadecenoyl-ACP | cytosol | 1.3.1.9 | contig_16_231438_232364 | -
enoyl-[acyl-carrier-protein] reductase (NADH) (n-C18:1) | H+ + NADH + trans-3-cis-11-vacceoyl-[acyl-carrier protein] <-> NAD + Octadecenoyl-ACP | cytosol | 1.3.1.9 | contig_16_231438_232364 | -

Genes: contig_16_231438_232364, contig_16_1866561_1865902, contig_16_1865657_1864572